Glucosinolate biosynthesis in Clostridium stercorarium subsp. stercorarium (strain ATCC 35414 / DSM 8532 / NCIMB 11754)
Subsystem of Path2Models BMID000000142170, a genome-scale metabolic model of Clostridium stercorarium subsp. stercorarium (strain ATCC 35414 / DSM 8532 / NCIMB 11754). It holds 3 reactions and 1 gene.
The model assigns no subsystems; reactions are grouped by the KEGG pathway of their KEGG reaction, so a group may be only a fragment of its pathway. Arrows are two-way because the pipeline did not curate directions.

1. L-Valine:2-oxoglutarate aminotransferase, EC 2.6.1.42, 2.6.1.6
   3-methyl-2-oxobutanoate + L-glutamate <-> L-valine zwitterion + 2-oxoglutarate  (intracellular)
   Genes: Cst_c12730

2. L-Isoleucine:2-oxoglutarate aminotransferase, EC 2.6.1.42, 2.6.1.67
   2-oxoglutarate + L-isoleucine zwitterion <-> (S)-3-methyl-2-oxovalerate + L-glutamate  (intracellular)
   Genes: Cst_c12730

3. L-Leucine:2-oxoglutarate aminotransferase, EC 2.6.1.42, 2.6.1.6, 2.6.1.67
   4-methyl-2-oxopentanoate + L-glutamate <-> L-leucine zwitterion + 2-oxoglutarate  (intracellular)
   Genes: Cst_c12730